Caulobacter_crescentus_CB15_SEED_model (yw595/SEED): genome-scale metabolic model of Caulobacter vibrioides CB15
File Seed190650.1.xml in the GitHub repository yw595/SEED.

The model has 1022 reactions, 1040 metabolites and 729 genes. Metabolites by compartment: cytosol 921, extracellular 119.

Subsystems (reactions, genes):
- Reactions with no subsystem: 449, 233
- Exchange and demand reactions: 60, 0
- Fatty Acid Biosynthesis FASII: 33, 14
- Folate Biosynthesis: 19, 13
- pyrimidine conversions: 19, 11
- Purine conversions: 18, 12
- Methionine Biosynthesis: 17, 16
- Branched-Chain Amino Acid Biosynthesis: 15, 11
- TCA Cycle: 14, 16
- Heme and Siroheme Biosynthesis: 12, 11
- De Novo Purine Biosynthesis: 11, 13
- KDO2-Lipid A biosynthesis: 10, 9
- Coenzyme A Biosynthesis: 10, 9
- Arginine Biosynthesis: 9, 10
- Tryptophan synthesis: 9, 8
- Pyridoxin (Vitamin B6) Biosynthesis: 9, 6
- Mevalonate Branch of Isoprenoid Biosynthesis: 9, 6
- Histidine Biosynthesis: 8, 9
- Inositol catabolism: 8, 8
- n-Phenylalkanoic acid degradation: 8, 12
- Pterin biosynthesis: 8, 4
- Riboflavin, FMN and FAD metabolism: 8, 6
- NAD and NADP cofactor biosynthesis global: 8, 7
- Common Pathway For Synthesis of Aromatic Compounds (DAHP synthase to chorismate): 7, 9
- Ubiquinone Biosynthesis: 7, 9
- Leucine Degradation and HMG-CoA Metabolism: 7, 9
- Formaldehyde assimilation: Ribulose monophosphate pathway: 7, 6
- Pyruvate Alanine Serine Interconversions: 6, 6
- Isoleucine degradation: 6, 19
- Lysine Biosynthesis DAP Pathway: 6, 6
- Pentose phosphate pathway: 5, 4
- Glycolysis and Gluconeogenesis: 5, 6
- Polyamine Metabolism: 5, 4
- Inorganic Sulfur Assimilation: 5, 4
- Valine degradation: 5, 16
- Glutamine, Glutamate, Aspartate and Asparagine Biosynthesis: 5, 5
- D-Galacturonate Utilization: 5, 5
- Glycolate, glyoxylate interconversions: 5, 2
- Glycerol and Glycerol-3-phosphate Uptake and Utilization: 5, 5
- Histidine Degradation: 5, 5
- Phenylalanine and Tyrosine Branches from Chorismate: 5, 4
- Thiamin biosynthesis: 5, 5
- Coenzyme B12 biosynthesis: 4, 3
- Sialic Acid Metabolism: 4, 4
- Pyruvate metabolism II: acetyl-CoA, acetogenesis from pyruvate: 4, 8
- dTDP-rhamnose synthesis: 4, 6
- Arginine and Ornithine Degradation: 4, 7
- Threonine and Homoserine Biosynthesis: 4, 5
- Proline Synthesis: 4, 3
- Biotin biosynthesis: 4, 5
- LOS core oligosaccharide biosynthesis: 4, 3
- Acetyl-CoA fermentation to Butyrate: 3, 4
- Butanol Biosynthesis: 3, 11
- Chitin and N-acetylglucosamine utilization: 3, 5
- Alanine biosynthesis: 3, 3
- Xylose utilization: 3, 3
- Aromatic amino acid degradation: 3, 4
- Isoprenoid Biosynthesis: 3, 2
- Mannose Metabolism: 3, 4
- Serine Biosynthesis: 3, 4
- Pyruvate metabolism I: anaplerotic reactions, PEP: 3, 4
- Protocatechuate branch of beta-ketoadipate pathway: 3, 5
- Methylglyoxal Metabolism: 3, 4
- Sucrose Metabolism: 3, 2
- MLST: 3, 2
- Proline, 4-hydroxyproline uptake and utilization: 3, 1
- Glyoxylate bypass: 3, 4
- Macromolecule biosynthesis: 3, 106
- D-ribose utilization: 2, 2
- Carotenoids: 2, 2
- One-carbon metabolism by tetrahydropterines: 2, 2
- D-galactonate catabolism: 2, 2
- Glycine cleavage system: 2, 4
- Methylcitrate cycle: 2, 1
- Cobalamin synthesis: 2, 3
- Protection from Reactive Oxygen Species: 2, 3
- Catechol branch of beta-ketoadipate pathway: 2, 3
- Glutathione synthesis: 2, 2
- Menaquinone and Phylloquinone Biosynthesis: 2, 2
- Serine-glyoxylate cycle: 2, 2
- Entner-Doudoroff Pathway: 2, 2
- Propionyl-CoA to Succinyl-CoA Module: 2, 2
- Threonine degradation: 1, 2
- Teichoic and lipoteichoic acids biosynthesis: 1, 1
- L-Arabinose utilization: 1, 1
- Lactose and Galactose Uptake and Utilization: 1, 2
- Methicillin resistance in Staphylococci: 1, 1
- Lysine degradation: 1, 1
- Beta-Glucoside Metabolism: 1, 5
- D-Tagatose and Galactitol Utilization: 1, 1
- Fructose utilization: 1, 1
- N-linked Glycosylation in Bacteria: 1, 2
- Urea decomposition: 1, 1
- Protein Acetylation and Deacetylation in Bacteria: 1, 1
- Fermentations: Mixed acid: 1, 1
- Biphenyl Degradation: 1, 1
- Maltose and Maltodextrin Utilization: 1, 4
- Di-Inositol-Phosphate biosynthesis: 1, 1
- Phenylalanine synthesis: 1, 1
- Glycerolipid and Glycerophospholipid Metabolism in Bacteria: 1, 2
- Sucrose utilization: 1, 1
- Calvin-Benson cycle: 1, 1
- Lipid A-Ara4N pathway ( Polymyxin resistance ): 1, 2
- Respiratory dehydrogenases 1: 1, 1
- tRNA processing: 1, 6
- Glu-tRNA(Gln) transamidation: 1, 1
- D-galactarate, D-glucarate and D-glycerate catabolism: 1, 1
- Terminal cytochrome C oxidases: 1, 7
- Chorismate Synthesis: 1, 1
- tRNA modification Archaea Henri: 1, 1
- Deoxyribose and Deoxynucleoside Catabolism: 1, 1
- Glyoxylate Synthesis: 1, 1

Biomass reaction Biomass: 34.7965 H2O + 40.1701 ATP + 0.00407098 NAD + 0.00407098 NADP + 0.00407098 CoA + 0.00407098 FAD + 0.00407098 Pyridoxal phosphate + 0.00407098 S-Adenosyl-L-methionine + 0.256013 L-Glutamate + 0.00407098 Heme + 0.00407098 Mn2+ + 0.595803 Glycine + 0.00407098 Zn2+ + 0.500058 L-Alanine + 0.209101 GTP + 0.333546 L-Lysine + 0.234679 L-Aspartate + 0.00407098 GSH + 0.00407098 Sulfate + 0.288275 L-Arginine + 0.129877 CTP + 0.256013 L-Glutamine + 0.209702 L-Serine + 0.00407098 TPP + 0.00407098 Cu2+ + 0.149341 L-Methionine + 0.140267 UTP + 0.00407098 Ca2+ + 0.0551573 L-Tryptophan + 0.180562 L-Phenylalanine + 0.134251 L-Tyrosine + 0.0889802 L-Cysteine + 0.00407098 Tetrahydrofolate + 0.00407098 Cl- + 0.438657 L-Leucine + 0.00770166 dATP + 0.00407098 Putrescine + 0.0926226 L-Histidine + 0.215426 L-Proline + 0.234679 L-Asparagine + 0.00407098 Co2+ + 0.411598 L-Valine + 0.246647 L-Threonine + 0.00407098 10-Formyltetrahydrofolate + 0.00407098 K+ + 0.00407098 Riboflavin + 0.015789 dGTP + 0.00407098 Mg_Mg + 0.00407098 Spermidine + 0.282551 L-Isoleucine + 0.00407098 5-Methyltetrahydrofolate + 0.015789 dCTP + 0.00770166 TTP + 0.00407098 Siroheme + 0.0290879 Bactoprenyl diphosphate + 0.00407098 Fe2+ + 0.00407098 fe3 + 0.00407098 ACP + 0.0290879 core oligosaccharide lipid A + 0.00407098 Ubiquinone-8 + 0.0290879 Peptidoglycan polymer (n subunits) + Protein biosynthesis + DNA replication + RNA transcription => 40 ADP + 39.9959 Phosphate + 0.602401 PPi + 40 H+ + Biomass + 0.00407098 apo-ACP + 0.0290879 Peptidoglycan polymer (n-1 subunits)